Tyrosine metabolism in an organism or community that the file does not name
Subsystem of E_coli_ED1a (behzadk/ParaGEM), a genome-scale metabolic model of an organism or community that the file does not name. It holds 3 reactions and 2 genes.
The model file names no subsystems; reactions are grouped by the subsystem or pathway that their identifiers have in BiGG, VMH, KEGG or MetaCyc, so a group may be only a fragment of its pathway.

1. 5 carboxymethyl 2 hydroxymuconate delta isomerase, EC 5.3.3.10
   5-Carboxymethyl-2-hydroxymuconate => 5-Carboxy-2-oxohept-3-enedioate  (cytosol)

2. 2-hydroxyhepta-2,4-diene-1,7-dioate isomerase
   2-Hydroxyhepta-2-4-dienedioate <=> 2-Oxohept-3-ene-1,7-dioate  (cytosol)
   Genes: CAR07522_1

3. 2-oxo-hept-3-ene-1,7-dioate hydratase, EC 4.2.1.-
   H2O + 2-Oxohept-3-ene-1,7-dioate => 2,4-Dihydroxyhept-2-enedioate  (cytosol)
   Genes: CAR08637_2

Genes: CAR07522_1, CAR08637_2